One subsystem of 1217704.0 (lanl/friendlyNets), a genome-scale metabolic model of Acinetobacter sp. NIPH 284: 7 reactions and 5 genes.
The model file names no subsystems; reactions are grouped by the subsystem or pathway that their identifiers have in BiGG, VMH, KEGG or MetaCyc, so a group may be only a fragment of its pathway.

reaction | equation | compartment | EC | gene rule | PMID
adenylyltransferase and sulfurtransferase MOCS3 | Carboxyadenylated-MPT-synthases + PPi → MPT-Synthases + ATP | cytosol | 2.7.7.80 | ENW82094.1 | -
thiocarboxylated molybdopterin synthase:cyclic pyranopterin monophosphate sulfurtransferase | Molybdopterin + 2 MPT-Synthases → H2O + 8-amino-2,12,12-trihydroxy-4,4a,5a,6,9,10,11,11a,12,12a-decahydro-[1,3,2]dioxaphosphinino[4',5':5,6]pyrano[3,2-g]pteridine 2-oxide + 2 Thiocarboxylated-MPT-synthases | cytosol | 2.8.1.12 | ENW82473.1 | -
rxn41896_c0 | 8-amino-2,12,12-trihydroxy-4,4a,5a,6,9,10,11,11a,12,12a-decahydro-[1,3,2]dioxaphosphinino[4',5':5,6]pyrano[3,2-g]pteridine 2-oxide + 2 Thiocarboxylated-MPT-synthases + H2O ⇌ Molybdopterin + 2 C-terminal Gly-Gly residue + 4 H+ | cytosol | 2.8.1.12 | ENW82473.1 | -
ATP:molybdopterin adenylyltransferase | ATP + Molybdopterin ⇌ PPi + 5'-O-{[({[(5aR,8R,9aR)-2-amino-4-oxo-6-sulfanyl-7-sulfido-3,5,5a,8,9a,10-hexahydro-4H-pyrano[3,2-g]pteridin-8-yl]methoxy}phosphinato)oxy]phosphinato}adenosine | cytosol | 2.7.7.75 | ENW82472.1 | -
adenylyl-molybdopterin:molybdate molybdate transferase (AMP-forming) | Molybdate + 5'-O-{[({[(5aR,8R,9aR)-2-amino-4-oxo-6-sulfanyl-7-sulfido-3,5,5a,8,9a,10-hexahydro-4H-pyrano[3,2-g]pteridin-8-yl]methoxy}phosphinato)oxy]phosphinato}adenosine + H+ → Mo-molybdopterin + H2O + AMP | cytosol | 2.10.1.1 | ENW82471.1 | -
rxn45996_c0 | H2O + (8S)-3',8-cyclo-7,8-dihydroguanosine 5'-triphosphate ⇌ PPi + 8-amino-2,12,12-trihydroxy-4,4a,5a,6,9,10,11,11a,12,12a-decahydro-[1,3,2]dioxaphosphinino[4',5':5,6]pyrano[3,2-g]pteridine 2-oxide | cytosol | 4.6.1.17 | ENW82472.1 | -
rxn45425_c0 | A(H2) + S-Adenosyl-L-methionine + GTP ⇌ an oxidized electron carrier + (8S)-3',8-cyclo-7,8-dihydroguanosine 5'-triphosphate + L-Methionine + H+ + 5'-Deoxyadenosine | cytosol | 4.1.99.22 | ENW82475.1 | -

Subsystem: molybdenum cofactor biosynthesis